One subsystem of AGORA2 Salmonella enterica subsp enterica serovar Mississippi str 2010K 1406, a genome-scale metabolic model of Salmonella enterica subsp enterica serovar Mississippi str 2010K 1406, version 2.01: 28 reactions and 50 genes.

1. 2-dehydro-3-deoxy-D-pentonate aldolase
   2-Dehydro-3-deoxy-L-pentonate ⇌ glycolaldehyde + Pyruvate  (cytosol)
   Genes: WP_001198740.1

2. 2-Dehydro-3-deoxy-D-fuconate glycolaldehyde
   2-Dehydro-3-deoxy-D-fuconate ⇌ (R)-lactaldehyde + Pyruvate  (cytosol)
   Genes: WP_001198740.1

3. lacaldehyde reductase (R-propane-1,2-diol forming), EC 1.1.1.77
   proton + (R)-lactaldehyde + Nicotinamide adenine dinucleotide - reduced ⇌ (R)-propane-1,2-diol + Nicotinamide adenine dinucleotide  (cytosol)
   Genes: B389_RS0108795 or WP_000009257.1 or WP_000013571.1
   MetaNetX MNXR30684

4. Lacaldehyde reductase (R-propane-1,2-diol forming), NADPH, EC 1.1.1.21
   proton + (R)-lactaldehyde + Nicotinamide adenine dinucleotide phosphate - reduced ⇌ (R)-propane-1,2-diol + Nicotinamide adenine dinucleotide phosphate  (cytosol)
   Genes: B389_RS0111820
   MetaNetX MNXR15079

5. arabinose-5-phosphate isomerase, EC 5.3.1.13
   D-ribulose 5-phosphate(2-) ⇌ D-Arabinose 5-phosphate  (cytosol)
   Genes: (B389_RS0119865 or B389_RS0123890) or (WP_071588046.1 or B389_RS0110005 or B389_RS25355)
   MetaNetX MNXR300

6. ATP:D-arabinose 5-phosphotransferase
   D-Arabinose + ATP ⇌ ADP + D-Arabinose 5-phosphate + proton  (cytosol)
   Genes: B389_RS0112035
   MetaNetX MNXR8073

7. altronate hydrolase, EC 4.2.1.7
   D-Altronate → 2-Dehydro-3-deoxy-D-gluconate + Water  (cytosol)
   Genes: B389_RS0113125
   MetaNetX MNXR686

8. 2-dehydro-3-deoxygluconokinase, EC 2.7.1.178, 2.7.1.45
   2-Dehydro-3-deoxy-D-gluconate + ATP → 2-Dehydro-3-deoxy-D-gluconate 6-phosphate + ADP + proton  (cytosol)
   Genes: B389_RS0110430

9. 2-deoxy-D-gluconate 3-dehydrogenase
   2-Dehydro-3-deoxy-D-gluconate + Nicotinamide adenine dinucleotide ⇌ 2,5-Diketo-3-deoxy-D-gluconate + proton + Nicotinamide adenine dinucleotide - reduced  (cytosol)
   Genes: B389_RS0110000 or WP_000602482.1

10. L-arabinose isomerase, EC 5.3.1.4
   L-arabinose ⇌ L-Ribulose  (cytosol)
   Genes: (B389_RS0113655 or WP_000151702.1) or (B389_RS0123815 or B389_RS0124025 or WP_001170617.1 or B389_RS0120750 or B389_RS0122370)
   MetaNetX MNXR5440

11. 2-deoxy-D-gluconate 3-dehydrogenase
   2-Deoxy-D-gluconate + Nicotinamide adenine dinucleotide ⇌ 3-Dehydro-2-deoxy-D-gluconate + proton + Nicotinamide adenine dinucleotide - reduced  (cytosol)
   Genes: WP_000602482.1 or B389_RS0110000

12. D ribose aldose ketose isomerase
   D-ribose ⇌ D-ribulose  (cytosol)
   Genes: B389_RS0107665
   MetaNetX MNXR71594

13. L-Galactono-1,4-lactone:oxygen 3-oxidoreductase
   L-Galactono-1,4-lactone + O2 ⇌ L-ascorbate + Hydrogen peroxide + proton  (cytosol)
   Genes: WP_000853982.1

14. D-Gluconate:NAD+ 5-oxidoreductase
   D-gluconate + Nicotinamide adenine dinucleotide ⇌ 5-Dehydro-D-gluconate + proton + Nicotinamide adenine dinucleotide - reduced  (cytosol)
   Genes: WP_000998683.1

15. D-Galactono-1,4-lactone hydroxyacylhydrolase
   gamma-D-Galactonolactone + Water ⇌ D-Galactonate + proton  (cytosol)
   Genes: WP_000560529.1

16. ATP:D-galacturonate 1-phosphotransferase
   ATP + D-Galacturonate ⇌ ADP + D-Galacturonate 1-phosphate  (cytosol)
   Genes: WP_000132082.1

17. glucuronate isomerase (D-glucuronate), EC 5.3.1.12
   D-glucuronate ⇌ D-Fructuronate  (cytosol)
   Genes: WP_000190180.1 or B389_RS0117470
   MetaNetX MNXR2849

18. Mannonate oxidoreductase, EC 1.1.1.57
   D-Mannonate + Nicotinamide adenine dinucleotide ⇌ D-Fructuronate + proton + Nicotinamide adenine dinucleotide - reduced  (cytosol)
   Genes: (B389_RS0117475 or B389_RS0119815 or WP_001181236.1) or WP_000437136.1
   MetaNetX MNXR3421

19. glucuronate isomerase (D-galacturonate), EC 5.3.1.12
   D-Galacturonate ⇌ D-Tagaturonate  (cytosol)
   Genes: WP_000190180.1 or B389_RS0117470
   MetaNetX MNXR84894

20. 3-keto-L-gulonate 6-phosphate decarboxylase, EC 4.1.1.85
   3-keto-L-gulonate-6-phosphate + proton → Carbon dioxide + L-Xylulose 5-phosphate  (cytosol)
   Genes: B389_RS0100475
   MetaNetX MNXR3177

21. L-ribulose-5-phosphate 3-epimerase, EC 5.1.3.22, 5.-.-.-
   L-Ribulose 5-phosphate ⇌ L-Xylulose 5-phosphate  (cytosol)
   Genes: 1212561.4.178_38.peg or 1212561.4.4261_38.peg
   MetaNetX MNXR5347

22. D-mannonate hydrolyase, EC 4.2.1.8
   D-Mannonate → 2-Dehydro-3-deoxy-D-gluconate + Water  (cytosol)
   Genes: WP_000815486.1 or B389_RS0117480
   MetaNetX MNXR3617

23. ATP:D-ribulose-5-phosphate 1-phosphotransferase, EC 2.7.1.19
   ATP + D-ribulose 5-phosphate(2-) ⇌ ADP + proton + D-Ribulose 1,5-bisphosphate  (cytosol)
   Genes: WP_001274690.1 or B389_RS0112915
   MetaNetX MNXR8268

24. L-ribulose-phosphate 4-epimerase, EC 5.1.3.4
   L-Ribulose 5-phosphate ⇌ D-xylulose 5-phosphate(2-)  (cytosol)
   Genes: WP_000888639.1 or B389_RS0113650
   MetaNetX MNXR4588

25. Rhamnulokinase, EC 2.7.1.5
   ATP + L-xylulose ⇌ ADP + proton + L-Xylulose 1-phosphate  (cytosol)
   Genes: B389_RS0114690 or WP_000143960.1
   MetaNetX MNXR73818

26. UDP-glucose 4,6-hydro-lyase (UDP-4-dehydro-6-deoxy-D-glucose-forming)
   UDPglucose ⇌ Water + UDP-4-dehydro-6-deoxy-D-glucose  (cytosol)
   Genes: B389_RS0117480 or WP_000815486.1

27. UDPglucoseNAD+ oxidoreductase, EC 1.1.1.22
   Water + 2 Nicotinamide adenine dinucleotide + UDPglucose ⇌ 3 proton + 2 Nicotinamide adenine dinucleotide - reduced + UDP-D-glucuronate  (cytosol)
   Genes: WP_000704814.1 or B389_RS0111960
   MetaNetX MNXR70030

28. xylose isomerase, EC 5.3.1.5
   aldehydo-D-xylose ⇌ D-xylulose  (cytosol)
   Genes: (WP_001149557.1 or B389_RS0110670) or (WP_000790028.1 or B389_RS0117895)
   MetaNetX MNXR93714

Subsystem: Pentose and glucuronate interconversions